One subsystem of Lahtvee2016 - Automatically generated model for S. cerevisiae - tmp36_1 (BioModels MODEL1511100025), a genome-scale metabolic model of Saccharomyces cerevisiae: 10 reactions.

reaction | equation | compartment | EC | gene rule | PMID
Farnesene synthase | 2-trans,6-trans-farnesyl diphosphate => diphosphate + beta-farnesene | cytosol | - | - | -
3-hydroxy-3-methylglutaryl-coenzyme A reductase 1 | 2 NADH + (S)-3-hydroxy-3-methylglutaryl-CoA => 2 NAD(+) + coenzyme A + (R)-mevalonate | cytosol | 1.1.1.34 | - | -
Acetaldehyde dehydrogenase (acetylating) | NAD(+) + coenzyme A + acetaldehyde => NADH + acetyl-CoA | cytosol | - | - | -
phosphotransacetylase | coenzyme A + acetyl phosphate <=> acetyl-CoA + phosphate | cytosol | - | - | -
Farnesene synthesis (NADH) | 9 ATP + 6 NADH + 9 acetyl-CoA + 3 H2O => 9 ADP + 6 NAD(+) + 9 coenzyme A + 3 CO2 + 3 phosphate + 3 diphosphate + beta-farnesene | cytosol | - | - | -
Farnesene synthesis (NADPH) | 9 ATP + 6 NADPH + 9 acetyl-CoA + 3 H2O => 9 ADP + 6 NADP(+) + 9 coenzyme A + 3 CO2 + 3 phosphate + 3 diphosphate + beta-farnesene | cytosol | - | - | -
phosphoketolase | D-xylulose 5-phosphate + phosphate => D-glyceraldehyde 3-phosphate + H2O + acetyl phosphate | cytosol | - | - | -
diphosphate-fructose-6-phosphate 1-phosphotransferase | beta-D-fructofuranose 6-phosphate + diphosphate => beta-D-fructofuranose 1,6-bisphosphate + phosphate | cytosol | - | - | -
Second phosphoketolase | beta-D-fructofuranose 6-phosphate + phosphate => D-erythrose 4-phosphate + H2O + acetyl phosphate | cytosol | - | - | -
Boundary reactions, cytosol, leaves the system: beta-farnesene.

Subsystem: For modelling purposes